Pathway: Valine, leucine and isoleucine degradation - Sphingopyxis sp. BSN-002
KEGG pathway spbs00280
Organism: Sphingopyxis sp. BSN-002 (Prokaryotes > Bacteria > Alphaproteobacteria > Sphingopyxis)
The steps and any description are KEGG's general ones. This genome's genes are matched to them by orthology.
Class: Metabolism > Amino acid metabolism

## Propanoyl-CoA metabolism, propanoyl-CoA => succinyl-CoA (module M00741, complete in this genome)
1) Propanoyl-CoA => (S)-Methylmalonyl-CoA. ATP + Propanoyl-CoA + HCO3- <=> ADP + Orthophosphate + (S)-Methylmalonyl-CoA (R01859, EC 6.4.1.3). Catalysed by propionyl-CoA carboxylase alpha subunit: L7H23_02390; propionyl-CoA carboxylase beta subunit: L7H23_02425.
2) (S)-Methylmalonyl-CoA <=> (R)-Methylmalonyl-CoA. (R)-Methylmalonyl-CoA <=> (S)-Methylmalonyl-CoA (R02765, EC 5.1.99.1). Catalysed by methylmalonyl-CoA/ethylmalonyl-CoA epimerase: mce (L7H23_02415).
3) (R)-Methylmalonyl-CoA <=> Succinyl-CoA (R00833, EC 5.4.99.2). Catalysed by methylmalonyl-CoA mutase: scpA (L7H23_02410).

## Leucine degradation, leucine => acetoacetate + acetyl-CoA (module M00036, partly present)
1) L-Leucine <=> 4-Methyl-2-oxopentanoate. L-Leucine + 2-Oxoglutarate <=> 4-Methyl-2-oxopentanoate + L-Glutamate (R01090, EC 2.6.1.42). Catalysed by branched-chain amino acid aminotransferase: L7H23_02295, L7H23_06980.
2) 4-Methyl-2-oxopentanoate + Enzyme N6-(lipoyl)lysine => [Dihydrolipoyllysine-residue (2-methylpropanoyl)transferase] S-(3-methylbutanoyl)dihydrolipoyllysine. 4-Methyl-2-oxopentanoate + Thiamin diphosphate <=> 3-Methyl-1-hydroxybutyl-ThPP + CO2 (R07601, EC 1.2.4.4). Catalysed by 2-oxoisovalerate dehydrogenase E1 component subunit alpha: L7H23_00720; 2-oxoisovalerate dehydrogenase E1 component subunit beta: L7H23_00725; 2-oxoisovalerate dehydrogenase E1 component: L7H23_09910. Then: 3-Methyl-1-hydroxybutyl-ThPP + Enzyme N6-(lipoyl)lysine <=> [Dihydrolipoyllysine-residue (2-methylpropanoyl)transferase] S-(3-methylbutanoyl)dihydrolipoyllysine + Thiamin diphosphate (R07602, EC 1.2.4.4). Catalysed by 2-oxoisovalerate dehydrogenase E1 component subunit alpha: L7H23_00720; 2-oxoisovalerate dehydrogenase E1 component subunit beta: L7H23_00725; 2-oxoisovalerate dehydrogenase E1 component: L7H23_09910.
3) [Dihydrolipoyllysine-residue (2-methylpropanoyl)transferase] S-(3-methylbutanoyl)dihydrolipoyllysine => 3-Methylbutanoyl-CoA + Enzyme N6-(dihydrolipoyl)lysine. 3-Methylbutanoyl-CoA + Enzyme N6-(dihydrolipoyl)lysine <=> CoA + [Dihydrolipoyllysine-residue (2-methylpropanoyl)transferase] S-(3-methylbutanoyl)dihydrolipoyllysine (R04097, EC 2.3.1.168). Catalysed by 2-oxoisovalerate dehydrogenase E2 component (dihydrolipoyl transacylase): L7H23_00730.
4) Enzyme N6-(dihydrolipoyl)lysine => Enzyme N6-(lipoyl)lysine. Enzyme N6-(dihydrolipoyl)lysine + NAD+ <=> Enzyme N6-(lipoyl)lysine + NADH + H+ (R07618, EC 1.8.1.4). Catalysed by dihydrolipoyl dehydrogenase: lpdA (L7H23_02315), lpdA (L7H23_07455).
5) From the product of step 3: 3-Methylbutanoyl-CoA => 3-Methylcrotonyl-CoA. 3-Methylbutanoyl-CoA + FAD <=> 3-Methylcrotonyl-CoA + FADH2 (R04095, EC 1.3.8.4, 1.3.8.7). Catalysed by acyl-CoA dehydrogenase: L7H23_02240, L7H23_03660, L7H23_03665, L7H23_11725, L7H23_11740, L7H23_12500, L7H23_13695, L7H23_16385; isovaleryl-CoA dehydrogenase: L7H23_02065.
6) 3-Methylcrotonyl-CoA => 3-Methylglutaconyl-CoA. ATP + 3-Methylcrotonyl-CoA + HCO3- <=> ADP + Orthophosphate + 3-Methylglutaconyl-CoA (R04138, EC 6.4.1.4). Catalysed by 3-methylcrotonyl-CoA carboxylase alpha subunit: L7H23_02105; 3-methylcrotonyl-CoA carboxylase beta subunit: L7H23_02095.
7) 3-Methylglutaconyl-CoA <=> (S)-3-Hydroxy-3-methylglutaryl-CoA. Reaction R02085. No gene is listed for this step.
8) (S)-3-Hydroxy-3-methylglutaryl-CoA => Acetoacetate. (S)-3-Hydroxy-3-methylglutaryl-CoA <=> Acetyl-CoA + Acetoacetate (R01360, EC 4.1.3.4). Catalysed by hydroxymethylglutaryl-CoA lyase: L7H23_05530.

## Further reactions
L-Leucine <=> 4-Methyl-2-oxopentanoate. L-Leucine + H2O + NAD+ <=> 4-Methyl-2-oxopentanoate + Ammonia + NADH + H+ (R01088, EC 1.4.1.9). Catalysed by leucine dehydrogenase: L7H23_04790, L7H23_12610.
3-Methyl-2-oxobutanoic acid + Thiamin diphosphate => 2-Methyl-1-hydroxypropyl-ThPP. 3-Methyl-2-oxobutanoic acid + Thiamin diphosphate <=> 2-Methyl-1-hydroxypropyl-ThPP + CO2 (R07599, EC 1.2.4.4). Catalysed by 2-oxoisovalerate dehydrogenase E1 component subunit alpha: L7H23_00720; 2-oxoisovalerate dehydrogenase E1 component subunit beta: L7H23_00725; 2-oxoisovalerate dehydrogenase E1 component: L7H23_09910.
2-Methyl-1-hydroxypropyl-ThPP + Enzyme N6-(lipoyl)lysine <=> [Dihydrolipoyllysine-residue (2-methylpropanoyl)transferase] S-(2-methylpropanoyl)dihydrolipoyllysine + Thiamin diphosphate (R07600, EC 1.2.4.4). Catalysed by 2-oxoisovalerate dehydrogenase E1 component subunit alpha: L7H23_00720; 2-oxoisovalerate dehydrogenase E1 component subunit beta: L7H23_00725; 2-oxoisovalerate dehydrogenase E1 component: L7H23_09910.
(S)-3-Methyl-2-oxopentanoic acid + Thiamin diphosphate => 2-Methyl-1-hydroxybutyl-ThPP. (S)-3-Methyl-2-oxopentanoic acid + Thiamin diphosphate <=> 2-Methyl-1-hydroxybutyl-ThPP + CO2 (R07603, EC 1.2.4.4). Catalysed by 2-oxoisovalerate dehydrogenase E1 component subunit alpha: L7H23_00720; 2-oxoisovalerate dehydrogenase E1 component subunit beta: L7H23_00725; 2-oxoisovalerate dehydrogenase E1 component: L7H23_09910.
Enzyme N6-(lipoyl)lysine + 2-Methyl-1-hydroxybutyl-ThPP => [Dihydrolipoyllysine-residue (2-methylpropanoyl)transferase] S-(2-methylbutanoyl)dihydrolipoyllysine + Thiamin diphosphate. 2-Methyl-1-hydroxybutyl-ThPP + Enzyme N6-(lipoyl)lysine <=> [Dihydrolipoyllysine-residue (2-methylpropanoyl)transferase] S-(2-methylbutanoyl)dihydrolipoyllysine + Thiamin diphosphate (R07604, EC 1.2.4.4). Catalysed by 2-oxoisovalerate dehydrogenase E1 component subunit alpha: L7H23_00720; 2-oxoisovalerate dehydrogenase E1 component subunit beta: L7H23_00725; 2-oxoisovalerate dehydrogenase E1 component: L7H23_09910.
[Dihydrolipoyllysine-residue (2-methylpropanoyl)transferase] S-(2-methylbutanoyl)dihydrolipoyllysine => (S)-2-Methylbutanoyl-CoA + Enzyme N6-(dihydrolipoyl)lysine. (S)-2-Methylbutanoyl-CoA + Enzyme N6-(dihydrolipoyl)lysine <=> CoA + [Dihydrolipoyllysine-residue (2-methylpropanoyl)transferase] S-(2-methylbutanoyl)dihydrolipoyllysine (R03174, EC 2.3.1.168). Catalysed by 2-oxoisovalerate dehydrogenase E2 component (dihydrolipoyl transacylase): L7H23_00730.
(S)-2-Methylbutanoyl-CoA => 2-Methylbut-2-enoyl-CoA. (S)-2-Methylbutanoyl-CoA + Acceptor <=> 2-Methylbut-2-enoyl-CoA + Reduced acceptor (R03172, EC 1.3.8.7). Catalysed by acyl-CoA dehydrogenase: L7H23_02240, L7H23_03660, L7H23_03665, L7H23_11725, L7H23_11740, L7H23_12500, L7H23_13695, L7H23_16385.
2-Methylbut-2-enoyl-CoA => (2S,3S)-3-Hydroxy-2-methylbutanoyl-CoA. (2S,3S)-3-Hydroxy-2-methylbutanoyl-CoA <=> 2-Methylbut-2-enoyl-CoA + H2O (R04204, EC 4.2.1.17). Catalysed by enoyl-CoA hydratase: L7H23_11675.
2-Methylacetoacetyl-CoA => Propanoyl-CoA + Acetyl-CoA. Propanoyl-CoA + Acetyl-CoA <=> CoA + 2-Methylacetoacetyl-CoA (R00927, EC 2.3.1.16). Catalysed by acetyl-CoA acyltransferase: L7H23_07685, L7H23_08245.
Acetyl-CoA <=> Acetoacetyl-CoA. 2 Acetyl-CoA <=> CoA + Acetoacetyl-CoA (R00238, EC 2.3.1.16, 2.3.1.9). Catalysed by acetyl-CoA C-acetyltransferase: L7H23_02260, L7H23_03625, L7H23_03905, L7H23_06420, L7H23_06470, L7H23_15260, L7H23_17155, L7H23_17160; acetyl-CoA acyltransferase: L7H23_07685, L7H23_08245.
[Dihydrolipoyllysine-residue (2-methylpropanoyl)transferase] S-(2-methylpropanoyl)dihydrolipoyllysine => 2-Methylpropanoyl-CoA + Enzyme N6-(dihydrolipoyl)lysine. 2-Methylpropanoyl-CoA + Enzyme N6-(dihydrolipoyl)lysine <=> CoA + [Dihydrolipoyllysine-residue (2-methylpropanoyl)transferase] S-(2-methylpropanoyl)dihydrolipoyllysine (R02662, EC 2.3.1.168). Catalysed by 2-oxoisovalerate dehydrogenase E2 component (dihydrolipoyl transacylase): L7H23_00730.
2-Methylpropanoyl-CoA => 2-Methylprop-2-enoyl-CoA. 2-Methylpropanoyl-CoA + Acceptor <=> 2-Methylprop-2-enoyl-CoA + Reduced acceptor (R02661, EC 1.3.8.7). Catalysed by acyl-CoA dehydrogenase: L7H23_02240, L7H23_03660, L7H23_03665, L7H23_11725, L7H23_11740, L7H23_12500, L7H23_13695, L7H23_16385.
2-Methylprop-2-enoyl-CoA => (S)-3-Hydroxyisobutyryl-CoA. 2-Methylprop-2-enoyl-CoA + H2O <=> (S)-3-Hydroxyisobutyryl-CoA (R04224, EC 4.2.1.17). Catalysed by enoyl-CoA hydratase: L7H23_11675.
(S)-3-Hydroxyisobutyrate <=> (S)-Methylmalonate semialdehyde. (S)-3-Hydroxyisobutyrate + NAD+ <=> (S)-Methylmalonate semialdehyde + NADH + H+ (R05066, EC 1.1.1.31). Catalysed by 3-hydroxyisobutyrate dehydrogenase: mmsB (L7H23_11680).
(S)-Methylmalonate semialdehyde => Methylmalonate. (S)-Methylmalonate semialdehyde + NAD+ + H2O <=> Methylmalonate + NADH + H+ (R03869, EC 1.2.1.3). Catalysed by aldehyde dehydrogenase (NAD+): L7H23_13430.
3-Methylcrotonyl-CoA <=> 3-Hydroxyisovaleryl-CoA. 3-Hydroxyisovaleryl-CoA <=> 3-Methylcrotonyl-CoA + H2O (R04137, EC 4.2.1.17). Catalysed by enoyl-CoA hydratase: L7H23_11675.
Acetoacetate <=> Acetoacetyl-CoA. Succinyl-CoA + Acetoacetate <=> Succinate + Acetoacetyl-CoA (R00410, EC 2.8.3.5). Catalysed by 3-oxoacid CoA-transferase subunit A: L7H23_14125; 3-oxoacid CoA-transferase subunit B: L7H23_14115.
L-Valine <=> 3-Methyl-2-oxobutanoic acid. L-Valine + 2-Oxoglutarate <=> 3-Methyl-2-oxobutanoic acid + L-Glutamate (R01214, EC 2.6.1.42). Catalysed by branched-chain amino acid aminotransferase: L7H23_02295, L7H23_06980.
L-Valine <=> 3-Methyl-2-oxobutanoic acid. L-Valine + H2O + NAD+ <=> 3-Methyl-2-oxobutanoic acid + Ammonia + NADH + H+ (R01434, EC 1.4.1.9). Catalysed by leucine dehydrogenase: L7H23_04790, L7H23_12610.
2-Methyl-3-oxopropanoate => Propanoyl-CoA. 2-Methyl-3-oxopropanoate + CoA + NAD+ <=> Propanoyl-CoA + CO2 + NADH + H+ (R00922, EC 1.2.1.27). Catalysed by malonate-semialdehyde dehydrogenase (acetylating) / methylmalonate-semialdehyde dehydrogenase: L7H23_11185, L7H23_11640.
L-Isoleucine <=> (S)-3-Methyl-2-oxopentanoic acid. L-Isoleucine + 2-Oxoglutarate <=> (S)-3-Methyl-2-oxopentanoic acid + L-Glutamate (R02199, EC 2.6.1.42). Catalysed by branched-chain amino acid aminotransferase: L7H23_02295, L7H23_06980.
L-3-Aminoisobutanoate <=> (S)-Methylmalonate semialdehyde. L-Alanine + (S)-Methylmalonate semialdehyde <=> Pyruvate + L-3-Aminoisobutanoate (R04187, EC 2.6.1.18). Catalysed by beta-alanine--pyruvate transaminase: L7H23_03065.

## Other genes on the map
L7H23_14970

## Modules complete in this genome
Propanoyl-CoA metabolism, propanoyl-CoA => succinyl-CoA (M00741)
